SRR9206259.asm1 (Gibbons-Lab/2021_microbiome_course_data): Cofactor and Prosthetic Group Biosynthesis
Organism: an organism or community that the file does not name
92 reactions and 77 genes.
The model file names no subsystems; reactions are grouped by the subsystem or pathway that their identifiers have in BiGG, VMH, KEGG or MetaCyc, so a group may be only a fragment of its pathway.

reaction | equation | compartment | EC | gene rule | PMID
4-aminobenzoate synthase | 4-amino-4-deoxychorismate -> 4-Aminobenzoate + H+ + Pyruvate | cytosol | 4.1.3.38 | k141_26_58 or k141_40_104 | -
Dihydropteroate synthase | 4-Aminobenzoate + 6-hydroxymethyl-dihydropterin pyrophosphate -> Dihydropteroate + Diphosphate | cytosol | 2.5.1.15 | k141_54_99 | -
Dihydrofolate synthase | ATP + Dihydropteroate + L-Glutamate -> ADP + 7,8-Dihydrofolate + H+ + Phosphate | cytosol | 6.3.2.12, 6.3.2.17 | k141_64_47 | -
Dihydrofolate reductase | 7,8-Dihydrofolate + H+ + NADPH <-> NADP+ + 5,6,7,8-Tetrahydrofolate | cytosol | 1.5.1.3 | k141_0_100 or k141_0_101 or k141_36_45 or k141_54_99 | -
1-deoxy-D-xylulose 5-phosphate synthase | Glyceraldehyde 3-phosphate + H+ + Pyruvate -> CO2 + 1-deoxy-D-xylulose 5-phosphate | cytosol | 2.2.1.7 | k141_64_159 | -
1-deoxy-D-xylulose reductoisomerase | 1-deoxy-D-xylulose 5-phosphate + H+ + NADPH -> 2-C-methyl-D-erythritol 4-phosphate + NADP+ | cytosol | 1.1.1.267 | k141_54_85 | -
2-C-methyl-D-erythritol 4-phosphate cytidylyltransferase | 2-C-methyl-D-erythritol 4-phosphate + CTP + H+ -> 4-(cytidine 5'-diphospho)-2-C-methyl-D-erythritol + Diphosphate | cytosol | 2.7.7.60 | k141_48_65 | -
4-(cytidine 5'-diphospho)-2-C-methyl-D-erythritol kinase | 4-(cytidine 5'-diphospho)-2-C-methyl-D-erythritol + ATP -> 2-phospho-4-(cytidine 5'-diphospho)-2-C-methyl-D-erythritol + ADP + H+ | cytosol | 2.7.1.148 | k141_48_48 | -
2-C-methyl-D-erythritol 2,4-cyclodiphosphate synthase | 2-phospho-4-(cytidine 5'-diphospho)-2-C-methyl-D-erythritol -> 2-C-methyl-D-erythritol 2,4-cyclodiphosphate + CMP | cytosol | 4.6.1.12 | k141_26_9 | -
2C-methyl-D-erythritol 2,4 cyclodiphosphate dehydratase | 2-C-methyl-D-erythritol 2,4-cyclodiphosphate + NADH -> 1-hydroxy-2-methyl-2-(E)-butenyl 4-diphosphate + H2O + NAD+ | cytosol | - | k141_64_126 | -
1-hydroxy-2-methyl-2-(E)-butenyl 4-diphosphate reductase (dmpp) | 1-hydroxy-2-methyl-2-(E)-butenyl 4-diphosphate + H+ + NADH -> Dimethylallyl diphosphate + H2O + NAD+ | cytosol | 1.17.1.2 | k141_64_345 or k141_64_42 | -
Dimethylallyltranstransferase | Dimethylallyl diphosphate + Isopentenyl diphosphate -> Geranyl diphosphate + Diphosphate | cytosol | 2.5.1.1 | k141_56_9 or k141_64_117 | -
Geranyltranstransferase | Geranyl diphosphate + Isopentenyl diphosphate -> Farnesyl diphosphate + Diphosphate | cytosol | 2.5.1.10 | k141_46_46 or k141_56_9 or k141_64_117 | -
Octaprenyl pyrophosphate synthase | Farnesyl diphosphate + 5 Isopentenyl diphosphate -> All-trans-Octaprenyl diphosphate + 5 Diphosphate | cytosol | 2.5.1.90 | k141_56_9 | -
1,4-dihydroxy-2-naphthoate octaprenyltransferase | 1,4-Dihydroxy-2-naphthoate + H+ + All-trans-Octaprenyl diphosphate -> 2-Demethylmenaquinol 8 + CO2 + Diphosphate | cytosol | 2.5.1.74 | k141_59_71 and k141_77_3 | -
S-adenosylmethione:2-demthylmenaquinole methyltransferase (menaquinone 8) | 2-Demethylmenaquinol 8 + S-Adenosyl-L-methionine -> S-Adenosyl-L-homocysteine + H+ + Menaquinol 8 | cytosol | 2.1.1.163 | k141_77_100 | -
Hydroxybenzoate octaprenyltransferase | 4-Hydroxybenzoate + All-trans-Octaprenyl diphosphate -> 3-Octaprenyl-4-hydroxybenzoate + Diphosphate | cytosol | 2.5.1.39 | k141_59_71 | -
Octaprenyl-hydroxybenzoate decarboxylase | 3-Octaprenyl-4-hydroxybenzoate + H+ -> 2-Octaprenylphenol + CO2 | cytosol | 4.1.1.98 | k141_48_106 or k141_77_3 | -
2-Octaprenylphenol hydroxylase | 2-Octaprenylphenol + 0.5 O2 -> 2-Octaprenyl-6-hydroxyphenol | cytosol | - | - | -
Undecaprenyl diphosphate synthase | Farnesyl diphosphate + 8 Isopentenyl diphosphate + H+ -> 8 Diphosphate + Undecaprenyl diphosphate | cytosol | 2.5.1.31 | k141_46_46 or (k141_46_46 and k141_56_9) | -
1-hydroxy-2-methyl-2-(E)-butenyl 4-diphosphate reductase (ipdp) | 1-hydroxy-2-methyl-2-(E)-butenyl 4-diphosphate + H+ + NADH -> H2O + Isopentenyl diphosphate + NAD+ | cytosol | 1.17.1.2 | k141_64_345 or k141_64_42 | -
Pyridoxine 5'-phosphate synthase | 1-deoxy-D-xylulose 5-phosphate + NAD+ + O-Phospho-4-hydroxy-L-threonine -> CO2 + 2 H2O + H+ + NADH + Pyridoxine 5'-phosphate + Phosphate | cytosol | - | k141_46_44 or k141_64_332 | -
Pyridoxine 5'-phosphate oxidase (anaerboic | NAD+ + Pyridoxine 5'-phosphate -> H+ + NADH + Pyridoxal 5'-phosphate | cytosol | - | - | -
D-alanine transaminase | D-Alanine + Pyridoxal 5'-phosphate -> Pyridoxamine 5'-phosphate + Pyruvate | cytosol | - | k141_36_46 | -
Alanine transaminase | L-Alanine + Pyridoxal 5'-phosphate -> Pyridoxamine 5'-phosphate + Pyruvate | cytosol | - | k141_36_46 | -
Pyridoxal 5-phosphate synthase | Glyceraldehyde 3-phosphate + L-Glutamine + D-Ribulose 5-phosphate <-> L-Glutamate + 3 H2O + H+ + Phosphate + Pyridoxal 5'-phosphate | cytosol | 4.3.3.6 | - | -
Glutamyl-tRNA synthetase | ATP + L-Glutamate + TRNA (Glu) -> AMP + L-Glutamyl-tRNA(Glu) + Diphosphate | cytosol | 6.1.1.17, 6.1.1.24 | k141_27_14 or k141_50_4 | -
Glutamyl-tRNA reductase | L-Glutamyl-tRNA(Glu) + H+ + NADPH -> L-Glutamate 1-semialdehyde + NADP+ + TRNA (Glu) | cytosol | 1.2.1.70 | - | -
GSEALD | L-Glutamate 1-semialdehyde + H2O + NADP+ -> L-Glutamate + 2 H+ + NADPH | cytosol | - | - | -
O-Phospho-4-hydroxy-L-threonine:2-oxoglutarate aminotransferase | L-Glutamate + 2-Oxo-3-hydroxy-4-phosphobutanoate <-> 2-Oxoglutarate + O-Phospho-4-hydroxy-L-threonine | cytosol | 2.6.1.52 | k141_59_159 | -
2-succinyl-5-enolpyruvyl-6-hydroxy-3-cyclohexene-1-carboxylate synthase | 2-Oxoglutarate + H+ + Isochorismate -> 2-succinyl-5-enolpyruvyl-6-hydroxy-3-cyclohexene-1-carboxylate + CO2 | cytosol | 2.2.1.9 | - | -
2-succinyl-6-hydroxy-2,4-cyclohexadiene 1-carboxylate synthase | 2-succinyl-5-enolpyruvyl-6-hydroxy-3-cyclohexene-1-carboxylate -> 2-Succinyl-6-hydroxy-2,4-cyclohexadiene-1-carboxylate + Pyruvate | cytosol | 4.2.99.20 | k141_46_55 | -
O-succinylbenzoate-CoA synthase | 2-Succinyl-6-hydroxy-2,4-cyclohexadiene-1-carboxylate -> H2O + O-Succinylbenzoate | cytosol | 4.2.1.113 | - | -
O-succinylbenzoate-CoA ligase | ATP + CoA + O-Succinylbenzoate -> AMP + Diphosphate + O-Succinylbenzoyl-CoA | cytosol | 6.2.1.26 | k141_59_73 | -
Naphthoate synthase | O-Succinylbenzoyl-CoA -> CoA + 1,4-Dihydroxy-2-naphthoate | cytosol | 4.1.3.36 | - | -
4-Hydroxy-L-threonine synthase | H2O + O-Phospho-4-hydroxy-L-threonine -> 4-Hydroxy-L-threonine + Phosphate | cytosol | 4.2.3.1 | k141_41_29 | -
Thiazole phosphate synthesis | ATP + L-Cysteine + 1-deoxy-D-xylulose 5-phosphate + L-Tyrosine -> 4-Hydroxy-benzyl alcohol + 4-Methyl-5-(2-phosphoethyl)-thiazole + L-Alanine + AMP + CO2 + H2O + H+ + Diphosphate | cytosol | - | - | -
Thiamine-phosphate diphosphorylase | 2-Methyl-4-amino-5-hydroxymethylpyrimidine diphosphate + 4-Methyl-5-(2-phosphoethyl)-thiazole + H+ -> Diphosphate + Thiamin monophosphate | cytosol | 2.5.1.3 | - | -
Thiamine-phosphate kinase | ATP + Thiamin monophosphate -> ADP + Thiamine diphosphate | cytosol | 2.7.4.16 | k141_17_9 or k141_29_55 or k141_64_352 | -
Thiamin pyrophosphatase | H2O + Thiamine diphosphate -> H+ + Phosphate + Thiamin monophosphate | cytosol | 3.6.1.-, 3.6.1.15 | k141_40_89 | -
S-adenosylmethione:2-demethylmenaquinone methyltransferase | 2-Demethylmenaquinone 8 + S-Adenosyl-L-methionine -> S-Adenosyl-L-homocysteine + H+ + Menaquinone 8 | cytosol | - | k141_77_100 | -
L-aspartate oxidase | L-Aspartate + Menaquinone 8 -> H+ + Iminoaspartate + Menaquinol 8 | cytosol | - | k141_64_375 | -
Quinolinate synthase | Dihydroxyacetone phosphate + Iminoaspartate -> 2 H2O + Phosphate + Quinolinate | cytosol | 2.5.1.72 | k141_40_101 | -
Nicotinate-nucleotide diphosphorylase (carboxylating) | 2 H+ + 5-Phospho-alpha-D-ribose 1-diphosphate + Quinolinate -> CO2 + Nicotinate D-ribonucleotide + Diphosphate | cytosol | 2.4.2.19 | k141_25_26 | -
Aspartate 1-decarboxylase | L-Aspartate + H+ -> Beta-Alanine + CO2 | cytosol | 4.1.1.11, 4.1.1.15 | k141_48_73 or k141_54_9 | -
Pantothenate synthase | Beta-Alanine + ATP + (R)-Pantoate -> AMP + H+ + (R)-Pantothenate + Diphosphate | cytosol | 6.3.2.1 | k141_48_72 | -
Pantothenate kinase | ATP + (R)-Pantothenate -> D-4'-Phosphopantothenate + ADP + H+ | cytosol | 2.7.1.33 | k141_48_119 | -
Phosphopantothenate-cysteine ligase | D-4'-Phosphopantothenate + CTP + L-Cysteine -> N-((R)-4-Phosphopantothenoyl)-L-cysteine + CMP + H+ + Diphosphate | cytosol | 6.3.2.5 | k141_64_393 | -
Phosphopantothenoylcysteine decarboxylase | N-((R)-4-Phosphopantothenoyl)-L-cysteine + H+ -> CO2 + Pantetheine 4'-phosphate | cytosol | 4.1.1.36 | k141_64_393 | -
Pantetheine-phosphate adenylyltransferase | ATP + H+ + Pantetheine 4'-phosphate -> Dephospho-CoA + Diphosphate | cytosol | 2.7.7.3 | k141_74_133 | -
Dephospho-CoA kinase | ATP + Dephospho-CoA -> ADP + CoA + H+ | cytosol | 2.7.1.24 | k141_54_100 | -
L-aspartate oxidase | L-Aspartate + Ubiquinone-8 -> H+ + Iminoaspartate + Ubiquinol-8 | cytosol | - | k141_64_375 | -
L-aspartate oxidase | L-Aspartate + Fumarate -> H+ + Iminoaspartate + Succinate | cytosol | 1.5.99 | k141_64_375 | -
L-aspartate oxidase | L-Aspartate + O2 -> Hydrogen peroxide + H+ + Iminoaspartate | cytosol | 1.4.3.16 | k141_64_375 | -
Chorismate pyruvate lyase | Chorismate -> 4-Hydroxybenzoate + Pyruvate | cytosol | 4.1.3.40 | - | -
3,4-Dihydroxy-2-butanone-4-phosphate synthase | D-Ribulose 5-phosphate -> 3,4-dihydroxy-2-butanone 4-phosphate + Formate | cytosol | 4.1.99.12 | k141_59_144 | -
Riboflavin synthase | 4-(1-D-Ribitylamino)-5-aminouracil + 3,4-dihydroxy-2-butanone 4-phosphate -> 6,7-Dimethyl-8-(1-D-ribityl)lumazine + 2 H2O + Phosphate | cytosol | 2.5.1.78, 2.5.1.9 | k141_48_33 or k141_64_307 or (k141_48_33 and k141_64_307) | -
Riboflavin synthase | 2 6,7-Dimethyl-8-(1-D-ribityl)lumazine -> 4-(1-D-Ribitylamino)-5-aminouracil + Riboflavin C17H20N4O6 | cytosol | 2.5.1.9 | k141_48_33 or k141_64_307 or (k141_48_33 and k141_64_307) | -
Riboflavin kinase | ATP + Riboflavin C17H20N4O6 -> ADP + FMN C17H19N4O9P + H+ | cytosol | 2.7.1.26 | k141_48_76 or k141_59_28 | -
FMN adenylyltransferase | ATP + FMN C17H19N4O9P + H+ -> FAD + Diphosphate | cytosol | 2.7.7.2 | k141_48_76 or k141_59_28 | -
FMN reductase | FMN C17H19N4O9P + H+ + NADH -> Reduced FMN + NAD+ | cytosol | 1.5.1.-, 1.5.1.36, 1.5.1.39, 1.5.1.41, 1.5.1.42 | k141_77_105 | -
FMN reductase | FMN C17H19N4O9P + H+ + NADPH -> Reduced FMN + NADP+ | cytosol | 1.5.1.-, 1.5.1.38, 1.5.1.39 | k141_59_111 or k141_77_105 | -
Erythrose 4-phosphate dehydrogenase | D-Erythrose 4-phosphate + H2O + NAD+ <-> 4-Phospho-D-erythronate + 2 H+ + NADH | cytosol | 1.2.1.72 | k141_13_29 | -
Erythronate 4-phosphate (4per) dehydrogenase | 4-Phospho-D-erythronate + NAD+ <-> H+ + NADH + 2-Oxo-3-hydroxy-4-phosphobutanoate | cytosol | 1.1.1.290 | k141_0_149 or k141_59_116 | -
GDP diphosphokinase | ATP + GDP -> AMP + H+ + Guanosine 3',5'-bis(diphosphate) | cytosol | 2.7.6.5 | k141_59_195 or k141_77_47 | -
Guanosine-3',5'-bis(diphosphate) 3'-diphosphatase | H2O + Guanosine 3',5'-bis(diphosphate) -> GDP + Diphosphate | cytosol | 3.1.7.2 | k141_59_195 or k141_59_63 | -
Glutathione oxidoreductase | Oxidized glutathione + H+ + NADPH <-> 2 Reduced glutathione + NADP+ | cytosol | 1.8.1.7 | k141_75_1 | -
Glutathione hydralase (periplasmic) | Reduced glutathione + H2O -> Cys Gly + L-Glutamate | periplasm | 3.4.19.13 | - | -
GTP cyclohydrolase I | GTP + H2O -> 2-Amino-4-hydroxy-6-(erythro-1,2,3-trihydroxypropyl)dihydropteridine triphosphate + Formate + H+ | cytosol | 3.5.4.16 | k141_40_90 | -
Dihydroneopterin triphosphate pyrophosphatase | 2-Amino-4-hydroxy-6-(erythro-1,2,3-trihydroxypropyl)dihydropteridine triphosphate + H2O -> Dihydroneopterin monophosphate + H+ + Diphosphate | cytosol | 3.6.1.67 | k141_0_181 or k141_29_20 or k141_64_93 | -
Dihydroneopterin monophosphate dephosphorylase | Dihydroneopterin monophosphate + H2O -> Dihydroneopterin + Phosphate | cytosol | 3.6.1.- | k141_0_181 or k141_27_4 or k141_29_20 or k141_64_93 | -
Dihydroneopterin aldolase reversible | Dihydroneopterin <-> 6-hydroxymethyl dihydropterin + Glycolaldehyde | cytosol | 4.1.2.25 | k141_52_1 | -
6-hydroxymethyl-dihydropterin pyrophosphokinase | 6-hydroxymethyl dihydropterin + ATP -> 6-hydroxymethyl-dihydropterin pyrophosphate + AMP + H+ | cytosol | 2.7.6.3 | k141_40_162 | -
GTP cyclohydrolase II (25drapp) | GTP + 3 H2O -> 2,5-Diamino-6-(ribosylamino)-4-(3H)-pyrimidinone 5'-phosphate + Formate + 2 H+ + Diphosphate | cytosol | 3.5.4.25 | k141_59_144 | -
Diaminohydroxyphosphoribosylaminopryrimidine deaminase (25drapp) | 2,5-Diamino-6-(ribosylamino)-4-(3H)-pyrimidinone 5'-phosphate + H2O + H+ -> 5-Amino-6-(5'-phosphoribosylamino)uracil + Ammonium | cytosol | 3.5.4.26 | - | -
5-amino-6-(5-phosphoribosylamino)uracil reductase | 5-Amino-6-(5'-phosphoribosylamino)uracil + H+ + NADPH -> 5-Amino-6-(5'-phosphoribitylamino)uracil + NADP+ | cytosol | 1.1.1.193 | k141_55_35 | -
Pyrimidine phosphatase | 5-Amino-6-(5'-phosphoribitylamino)uracil + H2O -> 4-(1-D-Ribitylamino)-5-aminouracil + Phosphate | cytosol | 3.1.3.-, 3.1.3.104 | k141_48_33 and k141_64_307 | -
GTP diphosphokinase | ATP + GTP -> AMP + Guanosine 3'-diphosphate 5'-triphosphate + H+ | cytosol | 2.7.6.5 | k141_59_195 or k141_77_47 | -
Guanosine 3'-diphosphate 5'-triphosphate 3'-diphosphatase | Guanosine 3'-diphosphate 5'-triphosphate + H2O -> GTP + Diphosphate | cytosol | 3.1.7.2 | k141_59_195 or k141_59_63 | -
Isochorismate synthase | Chorismate <-> Isochorismate | cytosol | 5.4.4.2 | - | -
L threonine kinase | ATP + L-Threonine -> ADP + H+ + L-Threonine O-3-phosphate | cytosol | 2.7.1.177 | k141_59_217 | -
3-methyl-2-oxobutanoate hydroxymethyltransferase | 3-Methyl-2-oxobutanoate + H2O + 5,10-Methylenetetrahydrofolate -> 2-Dehydropantoate + 5,6,7,8-Tetrahydrofolate | cytosol | 2.1.2.11 | k141_27_17 | -
2-dehydropantoate 2-reductase | 2-Dehydropantoate + H+ + NADPH -> NADP+ + (R)-Pantoate | cytosol | 1.1.1.169 | k141_41_34 | -
NAD diphosphatase | H2O + NAD+ -> AMP + 2 H+ + NMN | cytosol | 3.6.1.22, 3.6.1.9 | k141_39_3 or k141_54_55 | -
Nicotinamide-nucleotide adenylyltransferase | ATP + H+ + NMN -> NAD+ + Diphosphate | cytosol | 2.7.7.1, 2.7.7.18 | k141_59_162 | -
Nicotinamide-nucleotide amidase | H2O + NMN -> Ammonium + Nicotinate D-ribonucleotide | cytosol | 3.5.1.42 | k141_0_151 | -
NAD kinase | ATP + NAD+ -> ADP + H+ + NADP+ | cytosol | 2.7.1.23 | k141_46_45 | -
NAD nucleosidase | H2O + NAD+ -> ADPribose + H+ + Nicotinamide | cytosol | 3.2.2.5, 3.2.2.6, 3.5.1.- | - | -
NAD synthase (nh3) | ATP + Deamino-NAD+ + Ammonium -> AMP + H+ + NAD+ + Diphosphate | cytosol | 6.3.1.5, 6.3.5.1 | k141_22_33 or k141_29_44 | -
Ribosylnicotinamide kinase | ATP + N Ribosylnicotinamide -> ADP + H+ + NMN | cytosol | 2.7.1.22 | - | -
4-amino-2-methyl-5-phosphomethylpyrimidine synthetase | 5-amino-1-(5-phospho-D-ribosyl)imidazole + H2O + NAD+ -> 4-Amino-2-methyl-5-phosphomethylpyrimidine + 2 Formate + 3 H+ + NADH | cytosol | - | - | -
Phosphomethylpyrimidine kinase | 4-Amino-2-methyl-5-phosphomethylpyrimidine + ATP -> 2-Methyl-4-amino-5-hydroxymethylpyrimidine diphosphate + ADP | cytosol | 2.7.4.7 | - | -